Transport reactions in Homo sapiens (part 8 of 21)
Subsystem of blankName (saracardoso/Metabolic_Models), a genome-scale metabolic model of Homo sapiens. It holds 4034 reactions and 586 genes.

reaction | equation | compartment | EC | gene rule | PMID
MAR05946 | ornithine [extracellular] + tyrosine [cytosol] => ornithine [cytosol] + tyrosine [extracellular] | several | - | SLC7A9 and SLC7A6 and SLC3A1 | 14770309, 14770310 Closed in the default model.
MAR05894 | Na+ [extracellular] + ornithine [cytosol] + threonine [extracellular] => Na+ [cytosol] + ornithine [extracellular] + threonine [cytosol] | several | - | SLC7A6 | 14770309, 14770310
MAR05949 | ornithine [extracellular] + proline [cytosol] => ornithine [cytosol] + proline [extracellular] | several | - | SLC7A9 and SLC7A6 and SLC3A1 | 14770309, 14770310 Closed in the default model.
MAR06301 | lysine [mitochondria] + ornithine [cytosol] + H+ [inner mitochondria] => H+ [mitochondria] + lysine [cytosol] + ornithine [mitochondria] | several | - | SLC25A15 or SLC25A2 | 14598172 Closed in the default model.
MAR05887 | lysine [cytosol] + Na+ [extracellular] + valine [extracellular] => lysine [extracellular] + Na+ [cytosol] + valine [cytosol] | several | - | SLC7A6 | 14770309, 14770310
MAR05917 | lysine [extracellular] + proline [cytosol] => lysine [cytosol] + proline [extracellular] | several | - | SLC7A9 and SLC7A6 and SLC3A1 | 14770309, 14770310 Closed in the default model.
MAR05892 | lysine [cytosol] + Na+ [extracellular] + threonine [extracellular] => lysine [extracellular] + Na+ [cytosol] + threonine [cytosol] | several | - | SLC7A6 | 14770309, 14770310
MAR05919 | lysine [extracellular] + valine [cytosol] => lysine [cytosol] + valine [extracellular] | several | - | SLC7A9 and SLC7A6 and SLC3A1 | 14770309, 14770310 Closed in the default model.
MAR06302 | lysine [cytosol] + ornithine [mitochondria] + H+ [inner mitochondria] => H+ [mitochondria] + lysine [mitochondria] + ornithine [cytosol] | several | - | SLC25A15 or SLC25A2 | 14598172 Closed in the default model.
MAR06321 | H+ [cytosol] + lysine [mitochondria] => H+ [mitochondria] + lysine [cytosol] | several | - | SLC25A15 or SLC25A2 | 14598172, 8132483 Closed in the default model.
MAR08016 | lysine [cytosol] => lysine [peroxisome] | several | - | - | -
MAR08918 | lysine [cytosol] => lysine [nucleus] | several | - | - | - Closed in the default model.
MAR05314 | Na+ [extracellular] + valine [extracellular] => Na+ [cytosol] + valine [cytosol] | several | - | SLC6A15 or SLC6A19 or SLC6A14 | 12930836, 17322374 Closed in the default model.
MAR05089 | valine [cytosol] => valine [extracellular] | several | - | (SLC7A8 and SLC3A2) or SLC7A2 or SLC7A5 or SLC36A1 or SLC7A1 or SLC43A1 or SLC7A7 or SLC7A3 or SLC43A2 | 12930836, 16288981, 911815, 10049700, 10574970, 11389679, 11557028, 11564694, 12824232, 14574404 Closed in the default model.
MAR05529 | tryptophan [cytosol] + valine [extracellular] => tryptophan [extracellular] + valine [cytosol] | several | - | SLC7A5 or ABCA1 | 14770309, 14770310 Closed in the default model.
MAR05317 | Na+ [extracellular] + tryptophan [extracellular] => Na+ [cytosol] + tryptophan [cytosol] | several | - | SLC6A19 or SLC6A14 | - Closed in the default model.
MAR05080 | tryptophan [cytosol] => tryptophan [extracellular] | several | - | (SLC7A8 and SLC3A2) or SLC7A2 or SLC7A5 or SLC16A10 or SLC36A1 or SLC7A1 or SLC43A1 or SLC7A7 or SLC7A3 or SLC43A2 | 12930836, 16288981, 911815, 10049700, 10574970, 11389679, 11557028, 11564694, 12824232, 14574404 Closed in the default model.
MAR05524 | tryptophan [cytosol] + tyrosine [extracellular] <=> tryptophan [extracellular] + tyrosine [cytosol] | several | - | SLC7A5 | 14770309, 14770310
MAR05668 | Na+ [extracellular] + tryptophan [extracellular] + tyrosine [cytosol] => Na+ [cytosol] + tryptophan [cytosol] + tyrosine [extracellular] | several | - | SLC7A6 or SLC7A5 | 14770309, 14770310
MAR05697 | Na+ [extracellular] + tryptophan [cytosol] + tyrosine [extracellular] => Na+ [cytosol] + tryptophan [extracellular] + tyrosine [cytosol] | several | - | SLC7A6 | 14770309, 14770310
MAR05673 | Na+ [extracellular] + tryptophan [extracellular] + valine [cytosol] => Na+ [cytosol] + tryptophan [cytosol] + valine [extracellular] | several | - | SLC7A6 or SLC7A5 | 14770309, 14770310
MAR05772 | Na+ [extracellular] + tryptophan [cytosol] + valine [extracellular] => Na+ [cytosol] + tryptophan [extracellular] + valine [cytosol] | several | - | SLC7A6 | 14770309, 14770310
MAR07595: Transport of L-Tryptophan by Atb0 Transporter | chloride [extracellular] + 2 Na+ [extracellular] + tryptophan [extracellular] => chloride [cytosol] + 2 Na+ [cytosol] + tryptophan [cytosol] | several | - | SLC6A14 | 18195088 Closed in the default model.
MAR09736: Transport of 3-Hydroxy-L-Kynurenine | tryptophan [cytosol] + 3-hydroxy-L-kynurenine [extracellular] <=> 3-hydroxy-L-kynurenine [cytosol] + tryptophan [extracellular] | several | - | SLC7A5 | -
MAR09907: Tyrptophan Transport by B0At3 | chloride [extracellular] + Na+ [extracellular] + tryptophan [extracellular] => chloride [cytosol] + Na+ [cytosol] + tryptophan [cytosol] | several | - | CLTRN and SLC6A18 | - Closed in the default model.
MAR05546 | tyrosine [cytosol] + valine [extracellular] <=> tyrosine [extracellular] + valine [cytosol] | several | - | SLC7A5 | 14770309, 14770310
MAR05318 | Na+ [extracellular] + tyrosine [extracellular] => Na+ [cytosol] + tyrosine [cytosol] | several | - | SLC6A19 or SLC6A14 | - Closed in the default model.
MAR05074 | tyrosine [cytosol] => tyrosine [extracellular] | several | - | (SLC7A8 and SLC3A2) or SLC7A2 or SLC7A5 or SLC16A10 or SLC36A1 or SLC7A1 or SLC43A1 or SLC7A7 or SLC7A3 or SLC43A2 | 12930836, 16288981, 911815, 10049700, 10574970, 11389679, 11557028, 11564694, 12824232, 14574404 Closed in the default model.
MAR05703 | Na+ [extracellular] + tyrosine [extracellular] + valine [cytosol] => Na+ [cytosol] + tyrosine [cytosol] + valine [extracellular] | several | - | SLC7A6 | 14770309, 14770310
MAR05774 | Na+ [extracellular] + tyrosine [cytosol] + valine [extracellular] => Na+ [cytosol] + tyrosine [extracellular] + valine [cytosol] | several | - | SLC7A6 | 14770309, 14770310
MAR07657: Transport of L-Tyrosine by Atb0 Transporter | chloride [extracellular] + 2 Na+ [extracellular] + tyrosine [extracellular] => chloride [cytosol] + 2 Na+ [cytosol] + tyrosine [cytosol] | several | - | SLC6A14 | 18195088 Closed in the default model.
MAR05099 | tyrosine [cytosol] + H+ [inner mitochondria] => H+ [mitochondria] + tyrosine [mitochondria] | several | - | - | 12930836, 16288981, 911815, 10049700, 10574970, 11389679, 11557028, 11564694, 12824232, 14574404
MAR02299: Vesicular Transport | tyrosine [cytosol] => tyrosine [mitochondria] | several | - | - | 10049700, 10574970, 11389679, 11557028, 11564694, 12824232, 12930836, 14574404, 16288981, 911815 Closed in the default model.
MAR09908: Tyrosine Transport by B0At3 | chloride [extracellular] + Na+ [extracellular] + tyrosine [extracellular] => chloride [cytosol] + Na+ [cytosol] + tyrosine [cytosol] | several | - | CLTRN and SLC6A18 | - Closed in the default model.
MAR05794 | Na+ [extracellular] + threonine [extracellular] + valine [cytosol] => Na+ [cytosol] + threonine [cytosol] + valine [extracellular] | several | - | SLC7A6 | 14770309, 14770310
MAR05779 | Na+ [extracellular] + threonine [cytosol] + valine [extracellular] => Na+ [cytosol] + threonine [extracellular] + valine [cytosol] | several | - | SLC7A6 | 14770309, 14770310
MAR07593: Transport of L-Threonine by Atb0 Transporter | chloride [extracellular] + 2 Na+ [extracellular] + threonine [extracellular] => chloride [cytosol] + 2 Na+ [cytosol] + threonine [cytosol] | several | - | SLC6A14 | 18195088 Closed in the default model.
MAR05920 | lysine [extracellular] + threonine [cytosol] => lysine [cytosol] + threonine [extracellular] | several | - | SLC7A9 and SLC7A6 and SLC3A1 | 14770309, 14770310 Closed in the default model.
MAR05952 | ornithine [extracellular] + threonine [cytosol] => ornithine [cytosol] + threonine [extracellular] | several | - | SLC7A9 and SLC7A6 and SLC3A1 | 14770309, 14770310 Closed in the default model.
MAR05117 | threonine [cytosol] => threonine [mitochondria] | several | - | - | 911815, 12930836, 16288981 Closed in the default model.
MAR05951 | ornithine [extracellular] + valine [cytosol] => ornithine [cytosol] + valine [extracellular] | several | - | SLC7A9 and SLC7A6 and SLC3A1 | 14770309, 14770310 Closed in the default model.
MAR09598 | chloride [extracellular] + 2 Na+ [extracellular] + valine [extracellular] => chloride [cytosol] + 2 Na+ [cytosol] + valine [cytosol] | several | - | SLC6A9 or SLC6A14 | - Closed in the default model.
MAR05118 | valine [cytosol] + H+ [inner mitochondria] => H+ [mitochondria] + valine [mitochondria] | several | - | - | - Closed in the default model.
MAR01821: Valine Reversible Mitochondrial Transport | valine [cytosol] => valine [mitochondria] | several | - | - | 11004451 Closed in the default model.
MAR09909: Valine Transport by B0At3 | chloride [extracellular] + Na+ [extracellular] + valine [extracellular] => chloride [cytosol] + Na+ [cytosol] + valine [cytosol] | several | - | CLTRN and SLC6A18 | - Closed in the default model.
MAR08917 | lysine [extracellular] + Na+ [extracellular] => lysine [cytosol] + Na+ [cytosol] | several | - | SLC22A5 or SLC6A14 | - Closed in the default model.
MAR09596 | chloride [extracellular] + lysine [extracellular] + 2 Na+ [extracellular] => chloride [cytosol] + lysine [cytosol] + 2 Na+ [cytosol] | several | - | SLC6A9 or SLC6A14 | - Closed in the default model.
MAR06373 | H+ [extracellular] + proline [extracellular] => H+ [cytosol] + proline [cytosol] | several | - | SLC36A1 or SLC36A4 or SLC36A3 or SLC36A2 | 12748860 Closed in the default model.
MAR04963 | glutamate [mitochondria] + proline [cytosol] => glutamate [cytosol] + proline [mitochondria] | several | - | - | 11004451, 8898903 Closed in the default model.
MAR04931 | cystine [extracellular] + glutamate [cytosol] => cystine [cytosol] + glutamate [extracellular] | several | - | SLC7A11 and SLC3A2 | 14770309, 14770310
MAR04932 | glutamate [extracellular] + H+ [extracellular] + K+ [cytosol] + 3 Na+ [extracellular] => glutamate [cytosol] + H+ [cytosol] + K+ [extracellular] + 3 Na+ [cytosol] | several | - | SLC1A3 or SLC1A6 or SLC1A1 or SLC1A2 or SLC1A7 | 14530974 Closed in the default model.
MAR05332 | ATP [cytosol] + glutamate [cytosol] + H2O [cytosol] => ADP [cytosol] + glutamate [extracellular] + H+ [cytosol] + Pi [cytosol] | several | - | SLC17A6 or SLC17A7 or SLC17A8 | - Closed in the default model.
MAR05330 | glutamate [extracellular] + Na+ [extracellular] => glutamate [cytosol] + Na+ [cytosol] | several | - | SLC1A3 or SLC1A6 or SLC1A1 or SLC1A2 or SLC1A7 or SLC6A19 or SLC25A20 | 10823827
MAR03825 | aspartate [mitochondria] + glutamate [cytosol] + H+ [inner mitochondria] => aspartate [cytosol] + glutamate [mitochondria] + H+ [mitochondria] | several | - | SLC25A13 or SLC25A12 | 14598172, 18406340 Closed in the default model.
MAR09737 | aspartate [cytosol] => aspartate [extracellular] | several | - | - | - Closed in the default model.
MAR05328 | aspartate [extracellular] + Na+ [extracellular] => aspartate [cytosol] + Na+ [cytosol] | several | - | SLC1A3 or SLC1A6 or SLC1A1 or SLC1A2 or SLC25A20 | 10823827
MAR03863 | 3-sulfinoalanine [cytosol] + aspartate [mitochondria] <=> 3-sulfinoalanine [mitochondria] + aspartate [cytosol] | several | - | SLC25A13 or SLC25A12 | -
MAR03864 | 3-sulfinoalanine [mitochondria] + glutamate [cytosol] + H+ [inner mitochondria] => 3-sulfinoalanine [cytosol] + glutamate [mitochondria] + H+ [mitochondria] | several | - | SLC25A13 or SLC25A12 | - Closed in the default model.
MAR05447 | aspartate [extracellular] + H+ [extracellular] + K+ [cytosol] + 3 Na+ [extracellular] => aspartate [cytosol] + H+ [cytosol] + K+ [extracellular] + 3 Na+ [cytosol] | several | - | SLC1A3 or SLC1A6 or SLC1A1 or SLC1A2 or SLC1A7 | 14530974 Closed in the default model.
MAR07811: Aspartate Intake by System Asct-1 Transporter | aspartate [extracellular] + Na+ [extracellular] + proline [cytosol] => aspartate [cytosol] + Na+ [cytosol] + proline [extracellular] | several | - | SLC1A4 | 14502423, 11824937 Closed in the default model.
MAR08938 | 2 Na+ [extracellular] + proline [extracellular] => 2 Na+ [cytosol] + proline [cytosol] | several | - | SLC6A7 | - Closed in the default model.
MAR05125 | proline [cytosol] + H+ [inner mitochondria] => H+ [mitochondria] + proline [mitochondria] | several | - | - | 11004451 Closed in the default model.
MAR05126 | proline [mitochondria] + H+ [inner mitochondria] => H+ [mitochondria] + proline [cytosol] | several | - | - | - Closed in the default model.
MAR01650: Transport of L-Proline   via Proton Symport, Reversible, Lysosomal | H+ [lysosome] + proline [lysosome] <=> H+ [cytosol] + proline [cytosol] | several | 1.14.11.2 | SLC36A1 | 11390972, 11959859
MAR01654: Transport of L-Proline, Mitochondrial | proline [cytosol] => proline [mitochondria] | several | 1.5.99.8 | - | - Closed in the default model.
MAR08972: Glutamate Intake by System Asct-1 Transporter | glutamate [extracellular] + Na+ [extracellular] + proline [cytosol] => glutamate [cytosol] + Na+ [cytosol] + proline [extracellular] | several | - | SLC1A4 | 14502423, 11824937 Closed in the default model.
MAR05122 | glutamate [cytosol] + H+ [cytosol] => glutamate [mitochondria] + H+ [mitochondria] | several | - | SLC25A22 or SLC25A18 | 14598172, 8132483 Closed in the default model.
MAR08888 | glutamate [cytosol] => glutamate [endoplasmic reticulum] | several | - | - | - Closed in the default model.
MAR09031: Orotate-Glutamate Antiport | glutamate [cytosol] + orotate [extracellular] => glutamate [extracellular] + orotate [cytosol] | several | 3.1.1.31 | SLC22A7 | - Closed in the default model.
MAR09888: Glutamate Transport by B0At3 | chloride [extracellular] + glutamate [extracellular] + Na+ [extracellular] => chloride [cytosol] + glutamate [cytosol] + Na+ [cytosol] | several | - | CLTRN and SLC6A18 | - Closed in the default model.
MAR04875 | orotate [cytosol] <=> orotate [extracellular] | several | - | - | 7419607
MAR11315: Orotate Transporter | H+ [extracellular] + orotate [extracellular] => H+ [cytosol] + orotate [cytosol] | several | - | - | 21749716 Closed in the default model.
MAR09617 | chloride [extracellular] + Na+ [extracellular] + proline [extracellular] => chloride [cytosol] + Na+ [cytosol] + proline [cytosol] | several | - | SLC6A7 | - Closed in the default model.
MAR07194: Transport of L-Proline by the Apical Imino Amino Acid Transporters | chloride [extracellular] + 2 Na+ [extracellular] + proline [extracellular] => chloride [cytosol] + 2 Na+ [cytosol] + proline [cytosol] | several | - | CLTRN and SLC6A20 | 19657969, 15632147, 18195088, 18400692 Closed in the default model.
MAR05105 | H+ [cytosol] + ornithine [mitochondria] => H+ [mitochondria] + ornithine [cytosol] | several | - | SLC25A15 or SLC25A2 | 14598172, 8132483
MAR02271: Mitochondrial Carrier (Mc) Tcdb:2.A.29.19.1 | citrulline [cytosol] + ornithine [mitochondria] => citrulline [mitochondria] + ornithine [cytosol] | several | - | SLC25A2 | 14770309, 14770310 Closed in the default model.
MAR00124: Citrulline Mitochondrial Transport via Proton Antiport | citrulline [mitochondria] => citrulline [cytosol] | several | 3.2.1.14 | SLC25A15 or SLC25A2 | 14598172 Closed in the default model.
MAR05953 | homoserine [cytosol] + ornithine [extracellular] => homoserine [extracellular] + ornithine [cytosol] | several | - | SLC7A9 and SLC7A6 and SLC3A1 | 14770309, 14770310 Closed in the default model.
MAR05115 | phenylalanine [cytosol] + H+ [inner mitochondria] => H+ [mitochondria] + phenylalanine [mitochondria] | several | - | - | -
MAR05116 | phenylalanine [mitochondria] + H+ [inner mitochondria] => H+ [mitochondria] + phenylalanine [cytosol] | several | - | - | - Closed in the default model.
MAR09975: Transport of Methyl-Histidine by System L Transport (Lat2) | phenylalanine [cytosol] + 3-Methylhistidine [extracellular] => phenylalanine [extracellular] + 3-Methylhistidine [cytosol] | several | 3.1.1.4 | - | 2506342 Closed in the default model.
MAR09973: Transport of Methyl-Histidine by System N Transport | Na+ [cytosol] + 3-Methylhistidine [cytosol] <=> Na+ [extracellular] + 3-Methylhistidine [extracellular] | several | 3.1.1.4 | - | 2506342
MAR09974: Transport of Methyl-Histidine by System L Transport (Lat1) | leucine [cytosol] + 3-Methylhistidine [extracellular] => leucine [extracellular] + 3-Methylhistidine [cytosol] | several | 3.1.1.4 | - | 2506342 Closed in the default model.
MAR05107 | isoleucine [cytosol] + H+ [inner mitochondria] => H+ [mitochondria] + isoleucine [mitochondria] | several | - | - | - Closed in the default model.
MAR01464: Transport of Isoleucine, Mitochondrial | isoleucine [cytosol] => isoleucine [mitochondria] | several | 1.1.1.42 | - | 11004451 Closed in the default model.
MAR06325 | histidine [cytosol] + H+ [inner mitochondria] => H+ [mitochondria] + histidine [mitochondria] | several | - | SLC25A2 | - Closed in the default model.
MAR06326 | histidine [mitochondria] + H+ [inner mitochondria] => H+ [mitochondria] + histidine [cytosol] | several | - | SLC25A2 | 14598172, 8132483 Closed in the default model.
MAR09593 | chloride [extracellular] + histidine [extracellular] + 2 Na+ [extracellular] => chloride [cytosol] + histidine [cytosol] + 2 Na+ [cytosol] | several | - | SLC6A9 or SLC6A14 | - Closed in the default model.
MAR06380 | glutamine [extracellular] + H+ [cytosol] + Na+ [extracellular] => glutamine [cytosol] + H+ [extracellular] + Na+ [cytosol] | several | - | SLC38A5 or SLC38A1 or SLC38A2 or SLC38A4 or SLC6A14 | 12845534 Closed in the default model.
MAR08733 | D-serine [cytosol] + glutamine [extracellular] => D-serine [extracellular] + glutamine [cytosol] | several | - | SLC7A10 and SLC3A2 | - Closed in the default model.
MAR09191 | D-serine [extracellular] => D-serine [cytosol] | several | - | SLC7A10 and SLC3A2 | - Closed in the default model.
MAR08734 | D-serine [cytosol] + glycine [extracellular] => D-serine [extracellular] + glycine [cytosol] | several | - | SLC7A10 and SLC3A2 | - Closed in the default model.
MAR07737 | ATP [cytosol] + 3 glycine [cytosol] + H2O [cytosol] => ADP [cytosol] + 3 glycine [extracellular] + H+ [cytosol] + Pi [cytosol] | several | - | SLC32A1 | - Closed in the default model.
MAR06371 | glycine [extracellular] + H+ [extracellular] => glycine [cytosol] + H+ [cytosol] | several | - | SLC36A1 or SLC36A4 or SLC36A3 or SLC36A2 | 12748860 Closed in the default model.
MAR05124 | glycine [cytosol] <=> glycine [mitochondria] | several | - | SLC25A38 | 27476175
MAR03848 | glycine [cytosol] <=> glycine [peroxisome] | several | - | - | -
MAR01386: Transport of Glycine   via Proton Symport, Reversible, Lysosomal | glycine [lysosome] + H+ [lysosome] <=> glycine [cytosol] + H+ [cytosol] | several | 2.7.1.31 | SLC36A1 | 11390972, 11959859
MAR01396: Secretion of Glycine  via Secretory Vesicle (ATP Driven) | ATP [cytosol] + glycine [cytosol] + H2O [cytosol] => ADP [cytosol] + glycine [extracellular] + H+ [cytosol] + Pi [cytosol] | several | - | SLC32A1 | 12750892, 15383652 Closed in the default model.
MAR09606 | glycine [extracellular] + H+ [cytosol] + Na+ [extracellular] => glycine [cytosol] + H+ [extracellular] + Na+ [cytosol] | several | - | SLC38A5 | - Closed in the default model.
MAR06898: Hydrolysis of Glycylycine for Uptake | H2O + Glycyl-Glycine <=> 2 glycine | cytosol | - | CNDP2 or CNDP1 | 6993048, 4652039, 4919261, 20178671, 12473676
MAR06915: Hydrolysis of Glycylsarcosine for Uptake | H2O + Glycylsarcosine <=> glycine + sarcosine | cytosol | - | TPP1 | 6746633, 4778946, 7171621, 3293467
MAR04982 | sarcosine [cytosol] <=> sarcosine [extracellular] | several | - | - | 11004451, 4684694, 5096515, 7388024
MAR08731 | sarcosine [cytosol] => sarcosine [mitochondria] | several | - | - | - Closed in the default model.
MAR03850 | sarcosine [cytosol] => sarcosine [peroxisome] | several | - | - | - Closed in the default model.
MAR09616 | chloride [extracellular] + glycine [extracellular] + Na+ [extracellular] => chloride [cytosol] + glycine [cytosol] + Na+ [cytosol] | several | - | SLC6A5 or SLC6A9 | - Closed in the default model.
MAR06896: Transport of L-Glutamine by Atb0 Transporter | chloride [extracellular] + glutamine [extracellular] + 2 Na+ [extracellular] => chloride [cytosol] + glutamine [cytosol] + 2 Na+ [cytosol] | several | - | SLC6A14 | 18195088 Closed in the default model.
MAR09887: Glutamine Transport by B0At3 | chloride [extracellular] + glutamine [extracellular] + Na+ [extracellular] => chloride [cytosol] + glutamine [cytosol] + Na+ [cytosol] | several | - | CLTRN and SLC6A18 | - Closed in the default model.
MAR08989: Diffusion of Putriscine into the Endothelial Cells | putrescine [extracellular] => putrescine [cytosol] | several | - | - | 9505881, 11564949 Closed in the default model.
MAR04959 | putrescine [cytosol] => putrescine [mitochondria] | several | - | - | 1526979 Closed in the default model.
MAR07753: Transport of Hydroxy-Proline | alanine [extracellular] + Na+ [extracellular] + trans-4-hydroxy-L-proline [cytosol] => alanine [cytosol] + Na+ [cytosol] + trans-4-hydroxy-L-proline [extracellular] | several | - | SLC1A4 | 14502423, 17475673 Closed in the default model.
MAR06860: Transport of L-Oh-Proline by the Apical Imino Amino Acid Transporters in Kidney And Intestine | chloride [extracellular] + 2 Na+ [extracellular] + trans-4-hydroxy-L-proline [extracellular] => chloride [cytosol] + 2 Na+ [cytosol] + trans-4-hydroxy-L-proline [cytosol] | several | - | CLTRN and SLC6A20 | 19657969, 15632147, 18195088, 18400692, 19184091 Closed in the default model.
MAR09002: Transport of Trans-4-Hydroxy-L-Proline | trans-4-hydroxy-L-proline [extracellular] <=> trans-4-hydroxy-L-proline [mitochondria] | several | - | - | -
MAR09869: Alanine Transport by B0At3 | alanine [extracellular] + chloride [extracellular] + Na+ [extracellular] => alanine [cytosol] + chloride [cytosol] + Na+ [cytosol] | several | - | CLTRN and SLC6A18 | - Closed in the default model.
MAR09601 | beta-alanine [extracellular] + chloride [extracellular] + 2 Na+ [extracellular] => beta-alanine [cytosol] + chloride [cytosol] + 2 Na+ [cytosol] | several | - | SLC6A6 or SLC6A9 or SLC6A14 | - Closed in the default model.
MAR07736 | ATP [cytosol] + 3 beta-alanine [cytosol] + H2O [cytosol] => ADP [cytosol] + 3 beta-alanine [extracellular] + H+ [cytosol] + Pi [cytosol] | several | - | SLC32A1 | -
MAR04952 | beta-alanine [extracellular] => beta-alanine [cytosol] | several | - | - | 10721894, 11787643, 12269802, 12504794, 16955229, 17401668, 18599538, 3132542, 487087, 551321, 6418146, 7731061, 8010975, 8382624, 8654117, 8899554, 911815, 917262 Closed in the default model.
MAR04953 | beta-alanine [cytosol] => beta-alanine [mitochondria] | several | - | - | 10721894, 11787643, 12269802, 12504794, 16955229, 17401668, 18599538, 3132542, 487087, 551321, 6418146, 7731061, 8010975, 8382624, 8654117, 8899554, 911815, 917262 Closed in the default model.
MAR00087: B-Alanine Secretion via Secretory Vesicle (ATP Driven) | ATP [cytosol] + beta-alanine [cytosol] + H2O [cytosol] => ADP [cytosol] + beta-alanine [extracellular] + H+ [cytosol] + Pi [cytosol] | several | 2.3.1.65 | SLC32A1 | 12750892, 15383652 Closed in the default model.
MAR09602 | beta-alanine [extracellular] + 2 chloride [extracellular] + 3 Na+ [extracellular] => beta-alanine [cytosol] + 2 chloride [cytosol] + 3 Na+ [cytosol] | several | - | SLC6A12 | - Closed in the default model.
MAR06866: Transport of Beta Alanine by Pat1 in Renal And Intestinal Cells | beta-alanine [extracellular] + H+ [extracellular] => beta-alanine [cytosol] + H+ [cytosol] | several | - | SLC36A1 | 17123464, 18400692, 11390972, 15345686, 18195088 Closed in the default model.
MAR09603 | betaine [extracellular] + 2 chloride [extracellular] + 3 Na+ [extracellular] => betaine [cytosol] + 2 chloride [cytosol] + 3 Na+ [cytosol] | several | - | SLC6A12 | - Closed in the default model.
MAR09613 | 4-aminobutyrate [extracellular] + chloride [extracellular] + 2 Na+ [extracellular] => 4-aminobutyrate [cytosol] + chloride [cytosol] + 2 Na+ [cytosol] | several | - | SLC6A13 or SLC6A11 or SLC6A1 | - Closed in the default model.
MAR09620 | chloride [extracellular] + choline [extracellular] + Na+ [extracellular] => chloride [cytosol] + choline [cytosol] + Na+ [cytosol] | several | - | SLC5A7 | - Closed in the default model.
MAR04954 | choline [cytosol] => choline [extracellular] | several | - | SLC44A1 or SLC22A2 or SLC44A2 or SLC44A5 or SLC44A3 or SLC22A1 or SLC22A5 or SLC44A4 | 16636297, 18632827, 8707261 Closed in the default model.
MAR07734 | choline [extracellular] + Na+ [extracellular] => choline [cytosol] + Na+ [cytosol] | several | - | SLC5A7 | - Closed in the default model.
MAR08657 | choline [cytosol] => choline [mitochondria] | several | - | - | - Closed in the default model.
MAR08361 | choline [cytosol] => choline [nucleus] | several | - | - | - Closed in the default model.
MAR08524 | choline [cytosol] => choline [Golgi apparatus] | several | - | - | - Closed in the default model.
MAR08526 | choline [cytosol] => choline [endoplasmic reticulum] | several | - | - | - Closed in the default model.
MAR00126: Chloride Transport via Hydroxide Antiport (2:1) | 2 chloride [extracellular] + H2O [cytosol] => 2 chloride [cytosol] + H2O [extracellular] | several | 2.7.3.2 | SLC26A6 | 12759755 Closed in the default model.
MAR02388: Neurotransmitter:Sodium Symporter (Nss) Tcdb:2.A.22.3.3 | chloride [extracellular] + Na+ [extracellular] + taurine [extracellular] => chloride [cytosol] + Na+ [cytosol] + taurine [cytosol] | several | 2.3.1.86 | SLC6A6 | 12719981
MAR04986 | taurine [cytosol] <=> taurine [peroxisome] | several | - | SLC6A6 | -
MAR05452 | Na+ [cytosol] + taurine [cytosol] <=> Na+ [peroxisome] + taurine [peroxisome] | several | - | SLC6A6 | -
MAR08995: Secretion of Taurine | taurine [cytosol] => taurine [extracellular] | several | - | - | 14992263
MAR05451 | 2 Na+ [extracellular] + taurine [extracellular] => 2 Na+ [cytosol] + taurine [cytosol] | several | - | SLC6A6 | -
MAR07589: Transport of Taurine by Pat1 | H+ [extracellular] + taurine [extracellular] => H+ [cytosol] + taurine [cytosol] | several | - | SLC36A1 | 19074966, 18195088, 18400692, 15345686, 17123464, 11416204 Closed in the default model.
MAR09170: Transport of Guanidinoacetic Acid | chloride [extracellular] + 2 Na+ [extracellular] + guanidinoacetate [extracellular] => chloride [cytosol] + guanidinoacetate [cytosol] + 2 Na+ [cytosol] | several | - | - | - Closed in the default model.
MAR09186: Transport of Guanidinoacetic Acid | guanidinoacetate [extracellular] <=> guanidinoacetate [cytosol] | several | - | - | -
MAR09459: Transport of 3-Ureidopropionate | chloride [extracellular] + 2 Na+ [extracellular] + 3-ureidopropionate [extracellular] => 3-ureidopropionate [cytosol] + chloride [cytosol] + 2 Na+ [cytosol] | several | - | - | - Closed in the default model.
MAR02278: Facilitated Diffusion | L-carnitine [cytosol] + L-palmitoylcarnitine [peroxisome] => L-carnitine [peroxisome] + L-palmitoylcarnitine [cytosol] | several | - | - | 14598172, 1735445, 18406340, 1988962, 2351134, 2355017, 6361812, 7892212, 8132483 Closed in the default model.
MAR09917: Transport of L-Palmitoylcarnitine | L-palmitoylcarnitine [cytosol] + Na+ [cytosol] => Na+ [extracellular] + L-palmitoylcarnitine [extracellular] | several | - | SLC22A5 | -
MAR11276: Transport of L-Palmitoylcarnitine | L-palmitoylcarnitine [extracellular] => L-palmitoylcarnitine [cytosol] | several | - | - | - Closed in the default model.
MAR02279: Facilitated Diffusion | L-carnitine [cytosol] + linoleic-carnitine [peroxisome] => L-carnitine [peroxisome] + linoleic-carnitine [cytosol] | several | - | - | 14598172, 1735445, 18406340, 1988962, 2351134, 2355017, 6361812, 7892212, 8132483 Closed in the default model.
MAR09959: Transport of Linoleyl Carnitine, Sodium Symport | linoleic-carnitine [cytosol] + Na+ [cytosol] => Na+ [extracellular] + linoleic-carnitine [extracellular] | several | 3.1.1.4 | - | - Closed in the default model.
MAR11273: Transport of Linoleyl Carnitine | linoleic-carnitine [extracellular] => linoleic-carnitine [cytosol] | several | - | - | - Closed in the default model.
MAR10383: Transport of Linoleyl Carnitine, Diffusion | linoleic-carnitine [cytosol] => linoleic-carnitine [extracellular] | several | - | - | - Closed in the default model.
MAR02280: Facilitated Diffusion | L-carnitine [cytosol] + arachidonyl-carnitine [peroxisome] => arachidonyl-carnitine [cytosol] + L-carnitine [peroxisome] | several | - | - | 14598172, 1735445, 18406340, 1988962, 2351134, 2355017, 6361812, 7892212, 8132483
MAR02431: Utilized Transport | L-carnitine [endoplasmic reticulum] + oleate [cytosol] <=> L-carnitine [cytosol] + oleate [endoplasmic reticulum] | several | - | - | 17466261
MAR02432: Utilized Transport | L-carnitine [endoplasmic reticulum] + stearidonic acid [cytosol] <=> L-carnitine [cytosol] + stearidonic acid [endoplasmic reticulum] | several | - | - | 17466261
MAR02473: Utilized Transport | gamma-linolenate [endoplasmic reticulum] + L-carnitine [cytosol] => gamma-linolenate [cytosol] + L-carnitine [endoplasmic reticulum] | several | - | - | 17466261 Closed in the default model.
MAR00403 | ATP [cytosol] + gamma-linolenate [cytosol] + H2O [cytosol] => ADP [cytosol] + gamma-linolenate [extracellular] + H+ [cytosol] + Pi [cytosol] | several | - | ABCA1 | 16858612
MAR00400 | gamma-linolenate [extracellular] => gamma-linolenate [cytosol] | several | - | SLC27A6 or FABP3 or SLC27A1 or CD36 or SLC27A3 or FABP2 or FABP1 or FABP7 or FABP5 or SLC27A4 or FABP6 or FABP4 or FABP12 or FABP9 | 12883891, 12856180, 11023036, 1554704, 18021224, 4553030, 793184, 8725559, 8781017, 12739169 Closed in the default model.
MAR02471: Utilized Transport | L-carnitine [endoplasmic reticulum] + linoleate [cytosol] => L-carnitine [cytosol] + linoleate [endoplasmic reticulum] | several | - | - | 17466261 Closed in the default model.
MAR02474: Utilized Transport | L-carnitine [cytosol] + linolenate [endoplasmic reticulum] => L-carnitine [endoplasmic reticulum] + linolenate [cytosol] | several | - | - | 17466261 Closed in the default model.
MAR02476: Utilized Transport | L-carnitine [endoplasmic reticulum] + palmitolate [cytosol] => L-carnitine [cytosol] + palmitolate [endoplasmic reticulum] | several | - | - | 17466261 Closed in the default model.
MAR02477: Utilized Transport | dihomo-gamma-linolenate [endoplasmic reticulum] + L-carnitine [cytosol] => dihomo-gamma-linolenate [cytosol] + L-carnitine [endoplasmic reticulum] | several | - | - | 17466261 Closed in the default model.
MAR00407 | ATP [cytosol] + dihomo-gamma-linolenate [cytosol] + H2O [cytosol] => ADP [cytosol] + dihomo-gamma-linolenate [extracellular] + H+ [cytosol] + Pi [cytosol] | several | - | ABCA1 | 16858612
MAR00404 | dihomo-gamma-linolenate [extracellular] => dihomo-gamma-linolenate [cytosol] | several | - | SLC27A6 or FABP3 or SLC27A1 or CD36 or SLC27A3 or FABP2 or FABP1 or FABP7 or FABP5 or SLC27A4 or FABP6 or FABP4 or FABP12 or FABP9 | 12856180, 12883891, 11023036, 1554704, 18021224, 4553030, 793184, 8725559, 8781017, 12739169 Closed in the default model.
MAR11303: Transport of Hexadecenoate (N-C16:1) via Carnitine Antiport | L-carnitine [extracellular] + palmitolate [cytosol] <=> L-carnitine [cytosol] + palmitolate [extracellular] | several | 2.7.8.27 | - | 22041191
MAR00225 | palmitolate [extracellular] => palmitolate [cytosol] | several | - | SLC27A6 or FABP3 or SLC27A1 or CD36 or SLC27A3 or FABP2 or FABP1 or FABP7 or FABP5 or SLC27A4 or FABP6 or FABP4 or FABP12 or FABP9 | 12856180, 12883891, 11023036, 1554704, 18021224, 4553030, 793184, 8725559, 8781017, 12739169 Closed in the default model.
MAR00231 | ATP [cytosol] + H2O [cytosol] + palmitolate [cytosol] => ADP [cytosol] + H+ [cytosol] + palmitolate [extracellular] + Pi [cytosol] | several | - | ABCA1 | 16858612 Closed in the default model.
MAR00351 | ATP [cytosol] + H2O [cytosol] + linolenate [cytosol] => ADP [cytosol] + H+ [cytosol] + linolenate [extracellular] + Pi [cytosol] | several | - | ABCA1 | 16858612
MAR00348 | linolenate [extracellular] => linolenate [cytosol] | several | - | SLC27A6 or FABP3 or SLC27A1 or CD36 or SLC27A3 or FABP2 or FABP1 or FABP7 or FABP5 or SLC27A4 or FABP6 or FABP4 or FABP12 or FABP9 | 12883891, 12856180, 11023036, 1554704, 18021224, 4553030, 793184, 8725559, 8781017, 12739169 Closed in the default model.
MAR07155: Transport of Octadecenoyl Coeznyme A into the Enterocytes | 2 oleate [cytosol] <=> 2 oleate [endoplasmic reticulum] | several | - | FABP1 | 9555061, 18511927, 9054409, 9082452, 19019918
MAR01435: Palmitate Er Export | palmitate [endoplasmic reticulum] => palmitate [cytosol] | several | - | - | -
MAR00224 | ATP [cytosol] + H2O [cytosol] + palmitate [cytosol] => ADP [cytosol] + H+ [cytosol] + palmitate [extracellular] + Pi [cytosol] | several | - | ABCA1 | 16858612
MAR00216 | palmitate [extracellular] => palmitate [cytosol] | several | - | SLC27A6 or FABP3 or SLC27A1 or CD36 or SLC27A3 or FABP2 or FABP1 or FABP7 or FABP5 or SLC27A4 or FABP6 or FABP4 or FABP12 or FABP9 | 12883891, 12856180, 11023036, 1554704, 18021224, 4553030, 793184, 8725559, 8781017, 12739169 Closed in the default model.
MAR02425: ATP-Binding Cassette (ABC) Tcdb:3.A.1.203.3 | ATP [cytosol] + H2O [cytosol] + palmitate [cytosol] => ADP [cytosol] + H+ [cytosol] + palmitate [peroxisome] + Pi [cytosol] | several | - | ABCD1 | 18619829 Closed in the default model.
MAR09678 | palmitate [peroxisome] => palmitate [cytosol] | several | - | - | - Closed in the default model.
MAR08939 | Na+ [extracellular] + palmitate [extracellular] => Na+ [cytosol] + palmitate [cytosol] | several | 6.2.1.- | SLC27A6 or SLC27A1 or SLC27A3 or SLC27A4 | - Closed in the default model.
MAR07157: Transport of Hexadecanoate | ATP [cytosol] + CoA [cytosol] + palmitate [extracellular] => AMP [cytosol] + palmitoyl-CoA [cytosol] + PPi [cytosol] | several | - | SLC27A4 | 10518211, 20086080, 12856180, 26635907 Closed in the default model.
MAR03011 | ATP [cytosol] + H2O [cytosol] + palmitoyl-CoA [cytosol] => ADP [cytosol] + H+ [cytosol] + palmitoyl-CoA [peroxisome] + Pi [cytosol] | several | - | IDH3G or PDZD4 or ABCD1 or SLC6A8 or PNCK or DUSP9 or SSR4 or SRPK3 or BCAP31 or PLXNB3 or L1CAM | 18619829 Closed in the default model.
MAR01633: Fatty Acid Intracellular Transport | palmitoyl-CoA [cytosol] <=> palmitoyl-CoA [peroxisome] | several | - | - | -
MAR07190: Transport of Palmitoyl Coenzyme A | 2 palmitoyl-CoA [cytosol] <=> 2 palmitoyl-CoA [endoplasmic reticulum] | several | - | FABP1 | 9555061, 18511927, 9054409, 9082452, 19019918
MAR06124 | arachidonate [extracellular] + HCO3- [cytosol] + S-glutathionyl-2-4-dinitrobenzene [cytosol] => arachidonate [cytosol] + HCO3- [extracellular] + S-glutathionyl-2-4-dinitrobenzene [extracellular] | several | - | SLCO1B1 | 14579113, 11076396 Closed in the default model.
MAR06125 | arachidonate [extracellular] + HCO3- [cytosol] + S-glutathionyl-ethacrynic acid [cytosol] => arachidonate [cytosol] + HCO3- [extracellular] + S-glutathionyl-ethacrynic acid [extracellular] | several | - | SLCO1B1 | 14579113, 11076396 Closed in the default model.
MAR06218 | arachidonate [extracellular] + GSH [cytosol] + HCO3- [cytosol] => arachidonate [cytosol] + GSH [extracellular] + HCO3- [extracellular] | several | - | SLCO2A1 | 11076394, 11076396, 14579113 Closed in the default model.
MAR08943 | arachidonate [extracellular] + Na+ [extracellular] => arachidonate [cytosol] + Na+ [cytosol] | several | 6.2.1.- | SLC27A6 or SLC27A1 or SLC27A3 or SLC27A4 | - Closed in the default model.
MAR09870: Arachidonate (N-C18:1) Transport by FATP | arachidonate [extracellular] + ATP [cytosol] + CoA [cytosol] => AMP [cytosol] + arachidonyl-CoA [cytosol] + PPi [cytosol] | several | - | SLC27A1 or SLC27A4 | - Closed in the default model.
MAR03014 | arachidonyl-CoA [cytosol] + ATP [cytosol] + H2O [cytosol] => ADP [cytosol] + arachidonyl-CoA [peroxisome] + H+ [cytosol] + Pi [cytosol] | several | - | IDH3G or PDZD4 or ABCD1 or SLC6A8 or PNCK or DUSP9 or SSR4 or SRPK3 or BCAP31 or PLXNB3 or L1CAM | 18619829 Closed in the default model.
MAR00077: Fatty Acid Intracellular Transport | arachidonyl-CoA [cytosol] => arachidonyl-CoA [peroxisome] | several | 2.3.1.21 | - | - Closed in the default model.
MAR06987 | succinate [cytosol] <=> succinate [peroxisome] | several | - | - | -
MAR03949 | malate [mitochondria] + OAA [cytosol] => malate [cytosol] + OAA [mitochondria] | several | - | - | -
MAR04865 | malate [cytosol] + Pi [mitochondria] => malate [mitochondria] + Pi [cytosol] | several | - | SLC25A10 | 14598172, 10585886, 4424886, 4441366, 5099217, 8329439 Closed in the default model.
MAR04855 | fumarate [cytosol] + malate [mitochondria] => fumarate [mitochondria] + malate [cytosol] | several | - | SLC25A11 | 14598172, 17173541, 18406340, 10585886, 4424886, 4441366, 5099217, 8329439 Closed in the default model.
MAR04867 | malate [cytosol] + sulfate [mitochondria] => malate [mitochondria] + sulfate [cytosol] | several | - | SLC25A10 | 14598172, 10585886, 4424886, 4441366, 5099217, 8329439 Closed in the default model.
MAR04868 | malate [cytosol] + sulfite [mitochondria] => malate [mitochondria] + sulfite [cytosol] | several | - | SLC25A10 | 14598172, 10585886, 4424886, 4441366, 5099217, 8329439 Closed in the default model.